Biosynthesis of vancomycin group antibiotics in Pseudoxanthomonas spadix (strain BD-a59)
Subsystem of Path2Models BMID000000141005, a genome-scale metabolic model of Pseudoxanthomonas spadix (strain BD-a59). It holds 1 reaction and 3 genes.
The model assigns no subsystems; reactions are grouped by the KEGG pathway of their KEGG reaction, so a group may be only a fragment of its pathway. Arrows are two-way because the pipeline did not curate directions.

1. dTDPglucose 4,6-hydro-lyase (MNXR5009_i), EC 4.2.1.46
   H2O + dTDP-4-dehydro-6-deoxy-alpha-D-glucose <-> dTDP-alpha-D-glucose  (intracellular)
   Genes: DSC_02520 or DSC_08850 or MetaCyc_GH5V_308_MONOMER